One subsystem of AGORA2 Ruminococcus bicirculans ERR1022408, a genome-scale metabolic model of Ruminococcus bicirculans ERR1022408, version 2.01: 12 reactions and 3 genes.

reaction | equation | compartment | EC | gene rule | PMID
adenosylcobinamide-phosphate synthase | adenosyl-cobyric acid + 1-Aminopropan-2-ol + ATP → Adenosyl cobinamide + ADP + H+ + phosphate | cytosol | 6.3.1.10 | ERR1022408.contigs.RAST.CDS.2297 | -
Adenosyl cobinamide kinase | Adenosyl cobinamide + ATP → Adenosyl cobinamide phosphate + ADP + H+ | cytosol | 2.7.1.156 | - | -
Adenosyl cobinamide phosphate guanyltransferase | Adenosyl cobinamide phosphate + GTP + H+ → Adenosine-GDP-cobinamide + Diphosphate | cytosol | 2.7.1.156 | - | -
Adenosylcobalamin 5-phosphate synthase | Adenosine-GDP-cobinamide + N1-(alpha-D-ribosyl)-5,6-dimethylbenzimidazole → Adenosylcobalamin + GMP + H+ | cytosol | 3.1.3.73 | - | -
Cobinamide adenyltransferase | ATP + Cobinamide + H+ ⇌ Adenosyl cobinamide + triphosphate(5-) | cytosol | 2.5.1.17 | - | -
adenosylcobinamide-phosphate synthase | adenosyl-cobyric acid + D-1-Aminopropan-2-ol O-phosphate + ATP → Adenosyl cobinamide phosphate + ADP + H+ + phosphate | cytosol | 6.3.1.10 | ERR1022408.contigs.RAST.CDS.2297 | -
Oxygen Independent coproporphyrinogen-III oxidase | 2 S-Adenosyl-L-methionine + Coproporphyrinogen III → 2 CO2 + 2 5-Deoxyadenosine + 2 L-methionine + Protoporphyrinogen IX | cytosol | 1.3.99.22 | - | -
alpha-ribazole 5-phosphate phosphatase | N1-(5-Phospho-alpha-D-ribosyl)-5,6-dimethylbenzimidazole + H2O → phosphate + N1-(alpha-D-ribosyl)-5,6-dimethylbenzimidazole | cytosol | 3.1.3.- | ERR1022408.contigs.RAST.CDS.1500 | -
S adenosyl L methionine uroporphyrinogen III C methyltransferase | S-Adenosyl-L-methionine + Uroporphyrinogen III ⇌ S-Adenosyl-L-homocysteine + H+ + Precorrin 1 | cytosol | - | ERR1022408.contigs.RAST.CDS.845 | -
S adenosyl L methionine precorrin 1 C methyltransferase | S-Adenosyl-L-methionine + Precorrin 1 ⇌ S-Adenosyl-L-homocysteine + dihydrosirohydrochlorin | cytosol | - | ERR1022408.contigs.RAST.CDS.845 | -
sirohydrochlorin dehydrogenase (NAD) | dihydrosirohydrochlorin + NAD+ → H+ + NADH + sirohydrochlorin | cytosol | 1.3.1.76, 2.1.1.107 | - | -
sirohydrochlorin ferrochelatase | Fe2+ + sirohydrochlorin → 3 H+ + Siroheme | cytosol | 2.1.1.107, 1.3.1.76, 4.99.1.4 | - | -

Genes: ERR1022408.contigs.RAST.CDS.2297, ERR1022408.contigs.RAST.CDS.845, ERR1022408.contigs.RAST.CDS.1500

Subsystem: Vitamin B12 metabolism